# Biotin metabolism - Pseudonocardia sp. HH130630-07
KEGG pathway phh00780
Organism: Pseudonocardia sp. HH130630-07 (Prokaryotes > Bacteria > Actinomycetota > Pseudonocardia)
Derived from the reference map by orthology, which does not show that the pathway is active here.
Only part of this genome's gene assignments is listed here.
Class: Metabolism > Metabolism of cofactors and vitamins

Biotin (vitamin H or vitamin B7) is the essential cofactor of biotin-dependent carboxylases, such as pyruvate carboxylase and acetyl-CoA carboxylase. Mammals cannot synthesize biotin, while in bacteria, fungi, and plants it is synthesized from pimelate thioester through different pathways. In E. coli and many organisms, pimelate thioester is derived from malonyl-ACP. The pathway starts with the methylation to malonyl-ACP methyl ester, followed by the fatty acid chain elongation cycle to form pimeloyl-ACP methyl ester, which is then demethylated to form pimeloyl-ACP. Pimeloyl-ACP is converted to biotin through the final four steps in the biotin bicyclic ring assembly, which are conserved among biotin-producing organisms. In B. subtilis, biotin is derived from pimeloyl-ACP formed by oxidative cleavage of long-chain acyl-ACPs. Some bacteria synthesize biotin from pimeloyl-CoA derived from pimelate. Biotin is covalently attached to biotin-dependent carboxylase by biotin protein ligase, also known as holocarboxylase synthase in mammals, to form an active holocarboxylase. After degradation of the biotinylated carboxylase into biocytin, it is further degraded by biotinidase to release free biotin, which is recycled in holocarboxylase synthesis. Biotin is catabolized by beta-oxidation of the valeric acid side chain or oxidation of sulfur in the heterocyclic ring.

## Biotin biosynthesis, pimeloyl-ACP/CoA => biotin (module M00123, complete in this genome)
1. Pimeloyl-[acyl-carrier protein] => 8-Amino-7-oxononanoate. Pimeloyl-[acyl-carrier protein] + L-Alanine <=> 8-Amino-7-oxononanoate + Acyl-carrier protein + CO2 (R10124, EC 2.3.1.47). Catalysed by 8-amino-7-oxononanoate synthase: AFB00_00610.
2. New starting compound: Pimeloyl-CoA => 8-Amino-7-oxononanoate. Pimeloyl-CoA + L-Alanine <=> 8-Amino-7-oxononanoate + CoA + CO2 (R03210, EC 2.3.1.47). Catalysed by 8-amino-7-oxononanoate synthase: AFB00_00610.
3. 8-Amino-7-oxononanoate => 7,8-Diaminononanoate. S-Adenosyl-L-methionine + 8-Amino-7-oxononanoate <=> S-Adenosyl-4-methylthio-2-oxobutanoate + 7,8-Diaminononanoate (R03231, EC 2.6.1.62). Catalysed by adenosylmethionine---8-amino-7-oxononanoate aminotransferase: AFB00_00625.
4. 7,8-Diaminononanoate => Dethiobiotin. ATP + 7,8-Diaminononanoate + CO2 <=> ADP + Orthophosphate + Dethiobiotin (R03182, EC 6.3.3.3). Catalysed by dethiobiotin synthetase: AFB00_00605.
5. Dethiobiotin => Biotin. Dethiobiotin + Sulfur donor + 2 S-Adenosyl-L-methionine + 2 e- + 2 H+ <=> Biotin + 2 L-Methionine + 2 5'-Deoxyadenosine (R01078, EC 2.8.1.6). Catalysed by biotin synthase: AFB00_00600.

## Further reactions
* Malonyl-[acp] methyl ester => 3-Ketoglutaryl-[acp] methyl ester. Malonyl-[acp] methyl ester + Malonyl-[acyl-carrier protein] <=> 3-Ketoglutaryl-[acp] methyl ester + CO2 + Acyl-carrier protein (R10115, EC 2.3.1.179). Catalysed by 3-oxoacyl-[acyl-carrier-protein] synthase II: AFB00_17670, AFB00_21675.
* 3-Ketoglutaryl-[acp] methyl ester => 3-Hydroxyglutaryl-[acp] methyl ester. 3-Ketoglutaryl-[acp] methyl ester + NADPH + H+ <=> 3-Hydroxyglutaryl-[acp] methyl ester + NADP+ (R10116, EC 1.1.1.100). Catalysed by 3-oxoacyl-[acyl-carrier protein] reductase: AFB00_01255, AFB00_08715, AFB00_12615, fabG (AFB00_12680), AFB00_18825, AFB00_24405, AFB00_25540, AFB00_26590, AFB00_30780.
* Glutaryl-[acp] methyl ester => 3-Ketopimeloyl-[acp] methyl ester. Glutaryl-[acp] methyl ester + Malonyl-[acyl-carrier protein] <=> 3-Ketopimeloyl-[acp] methyl ester + CO2 + Acyl-carrier protein (R10119, EC 2.3.1.179). Catalysed by 3-oxoacyl-[acyl-carrier-protein] synthase II: AFB00_17670, AFB00_21675.
* 3-Ketopimeloyl-[acp] methyl ester => 3-Hydroxypimeloyl-[acp] methyl ester. 3-Ketopimeloyl-[acp] methyl ester + NADPH + H+ <=> 3-Hydroxypimeloyl-[acp] methyl ester + NADP+ (R10120, EC 1.1.1.100). Catalysed by 3-oxoacyl-[acyl-carrier protein] reductase: AFB00_01255, AFB00_08715, AFB00_12615, fabG, AFB00_18825, AFB00_24405, AFB00_25540, AFB00_26590, AFB00_30780.
* 8-Amino-7-(carboxyamino)nonanoate => Dethiobiotin. 8-Amino-7-(carboxyamino)nonanoate + ATP <=> Dethiobiotin + ADP + Orthophosphate (R12934, EC 6.3.3.3). Catalysed by dethiobiotin synthetase: AFB00_00605.
* Biotin => Biotinyl-5'-AMP. ATP + Biotin <=> Diphosphate + Biotinyl-5'-AMP (R01074, EC 6.3.4.15). Catalysed by BirA family transcriptional regulator, biotin operon repressor / biotin---[acetyl-CoA-carboxylase] ligase: AFB00_15995.
* Biotinyl-5'-AMP => Holo-[carboxylase]. Biotinyl-5'-AMP + Apo-[carboxylase] <=> AMP + Holo-[carboxylase] (R05145, EC 6.3.4.15). Catalysed by BirA family transcriptional regulator, biotin operon repressor / biotin---[acetyl-CoA-carboxylase] ligase: AFB00_15995.

## Modules complete in this genome
* Biotin biosynthesis, pimeloyl-ACP/CoA => biotin (M00123)
